A KEGG organism pathway
Organism: Vigna angularis (adzuki bean) (Eukaryotes > Plants > Eudicots > Pea family) (part 6 of 12)
Projected from a reference pathway through KEGG orthologs, so not all of it need apply to this organism.

Reaction sequence 95 (genes listed for only part of it):
2) Malonyl-[acp] methyl ester <=> 3-Ketoglutaryl-[acp] methyl ester. Malonyl-[acp] methyl ester + Malonyl-[acyl-carrier protein] <=> 3-Ketoglutaryl-[acp] methyl ester + CO2 + Acyl-carrier protein (R10115, EC 2.3.1.179). Catalysed by 3-oxoacyl-[acyl-carrier-protein] synthase II: 108319405, 108322896, 108326290, 108338276.
3) 3-Ketoglutaryl-[acp] methyl ester <=> 3-Hydroxyglutaryl-[acp] methyl ester. 3-Ketoglutaryl-[acp] methyl ester + NADPH + H+ <=> 3-Hydroxyglutaryl-[acp] methyl ester + NADP+ (R10116, EC 1.1.1.100). Catalysed by 3-oxoacyl-[acyl-carrier protein] reductase: 108320272, 108320273, 108327852, 108329653, 108338589.
4) 3-Hydroxyglutaryl-[acp] methyl ester <=> Enoylglutaryl-[acp] methyl ester. 3-Hydroxyglutaryl-[acp] methyl ester <=> Enoylglutaryl-[acp] methyl ester + H2O (R10117, EC 4.2.1.59). Catalysed by 3-hydroxyacyl-[acyl-carrier-protein] dehydratase: 108326796, 108343078.
5) Enoylglutaryl-[acp] methyl ester <=> Glutaryl-[acp] methyl ester. Enoylglutaryl-[acp] methyl ester + NADPH + H+ <=> Glutaryl-[acp] methyl ester + NADP+ (R10118, EC 1.3.1.10). Catalysed by enoyl-[acyl-carrier protein] reductase I: 108327767, 108338389, 108340338.
6) Glutaryl-[acp] methyl ester <=> 3-Ketopimeloyl-[acp] methyl ester. Glutaryl-[acp] methyl ester + Malonyl-[acyl-carrier protein] <=> 3-Ketopimeloyl-[acp] methyl ester + CO2 + Acyl-carrier protein (R10119, EC 2.3.1.179). Catalysed by 3-oxoacyl-[acyl-carrier-protein] synthase II: 108319405, 108322896, 108326290, 108338276.
7) 3-Ketopimeloyl-[acp] methyl ester <=> 3-Hydroxypimeloyl-[acp] methyl ester. 3-Ketopimeloyl-[acp] methyl ester + NADPH + H+ <=> 3-Hydroxypimeloyl-[acp] methyl ester + NADP+ (R10120, EC 1.1.1.100). Catalysed by 3-oxoacyl-[acyl-carrier protein] reductase: 108320272, 108320273, 108327852, 108329653, 108338589.
8) 3-Hydroxypimeloyl-[acp] methyl ester <=> Enoylpimeloyl-[acp] methyl ester. 3-Hydroxypimeloyl-[acp] methyl ester <=> Enoylpimeloyl-[acp] methyl ester + H2O (R10121, EC 4.2.1.59). Catalysed by 3-hydroxyacyl-[acyl-carrier-protein] dehydratase: 108326796, 108343078.
9) Enoylpimeloyl-[acp] methyl ester <=> Pimeloyl-[acyl-carrier protein] methyl ester. Enoylpimeloyl-[acp] methyl ester + NADPH + H+ <=> Pimeloyl-[acyl-carrier protein] methyl ester + NADP+ (R10122, EC 1.3.1.10). Catalysed by enoyl-[acyl-carrier protein] reductase I: 108327767, 108338389, 108340338.
10) Pimeloyl-[acyl-carrier protein] methyl ester <=> Pimeloyl-[acyl-carrier protein]. Reaction R09725. No gene is listed for this step.

Reaction sequence 96 (genes listed for only part of it):
1) L-Glutamyl-tRNA(Glu) <=> (S)-4-Amino-5-oxopentanoate. Reaction R04109 (108322822, 108331868, 108332504), as in step 2 of reaction sequence 18.
2) (S)-4-Amino-5-oxopentanoate <=> 5-Aminolevulinate. Reaction R02272 (108331853), as in step 3 of reaction sequence 18.
3) 5-Aminolevulinate <=> Porphobilinogen. Reaction R00036 (108331727), as in step 4 of reaction sequence 18.
4) Porphobilinogen <=> Hydroxymethylbilane. Reaction R00084 (108319129, 108320790), as in step 5 of reaction sequence 18.
5) Hydroxymethylbilane <=> Uroporphyrinogen III. Reaction R03165 (108341123), as in step 6 of reaction sequence 18.
6) Uroporphyrinogen III <=> Coproporphyrinogen III. Reaction R03197 (108329098), as in step 7 of reaction sequence 18.
7) Coproporphyrinogen III <=> Coproporphyrin III. Coproporphyrinogen III + 3 Oxygen <=> Coproporphyrin III + 3 Hydrogen peroxide (R04178, EC 1.3.3.15). Catalysed by protoporphyrinogen/coproporphyrinogen III oxidase: 108324042, 108329073.
8) Coproporphyrin III <=> Fe-coproporphyrin III. Fe-coproporphyrin III + 2 H+ <=> Coproporphyrin III + Fe2+ (R11329, EC 4.99.1.9). Catalysed by protoporphyrin/coproporphyrin ferrochelatase: 108323905, 108331867, 108345469.
9) Fe-coproporphyrin III <=> Heme. Reaction R11522. No gene is listed for this step.

Reaction sequence 97 (genes listed for only part of it):
1) UDP-N-acetyl-alpha-D-glucosamine <=> UDP-3-O-(3-hydroxytetradecanoyl)-N-acetylglucosamine. (3R)-3-Hydroxytetradecanoyl-[acyl-carrier protein] + UDP-N-acetyl-alpha-D-glucosamine <=> Acyl-carrier protein + UDP-3-O-(3-hydroxytetradecanoyl)-N-acetylglucosamine (R04567, EC 2.3.1.129). Catalysed by UDP-N-acetylglucosamine acyltransferase: 108344873.
2) UDP-3-O-(3-hydroxytetradecanoyl)-N-acetylglucosamine <=> UDP-3-O-(3-hydroxytetradecanoyl)-D-glucosamine. UDP-3-O-(3-hydroxytetradecanoyl)-N-acetylglucosamine + H2O <=> UDP-3-O-(3-hydroxytetradecanoyl)-D-glucosamine + Acetate (R04587, EC 3.5.1.108). Catalysed by UDP-3-O-[3-hydroxymyristoyl] N-acetylglucosamine deacetylase: 108334700.
3) UDP-3-O-(3-hydroxytetradecanoyl)-D-glucosamine <=> UDP-2,3-bis(3-hydroxytetradecanoyl)glucosamine. UDP-3-O-(3-hydroxytetradecanoyl)-D-glucosamine + (3R)-3-Hydroxytetradecanoyl-[acyl-carrier protein] <=> UDP-2,3-bis(3-hydroxytetradecanoyl)glucosamine + Acyl-carrier protein (R04550, EC 2.3.1.191). Catalysed by UDP-3-O-[3-hydroxymyristoyl] glucosamine N-acyltransferase: 108319946.
4) UDP-2,3-bis(3-hydroxytetradecanoyl)glucosamine <=> Lipid X. Reaction R04549. No gene is listed for this step.
5) UDP-2,3-bis(3-hydroxytetradecanoyl)glucosamine + Lipid X <=> Lipid A disaccharide. UDP-2,3-bis(3-hydroxytetradecanoyl)glucosamine + Lipid X <=> UDP + Lipid A disaccharide (R04606, EC 2.4.1.182). Catalysed by lipid-A-disaccharide synthase: 108340228.
6) Lipid A disaccharide <=> 2,3,2'3'-Tetrakis(3-hydroxytetradecanoyl)-D-glucosaminyl-1,6-beta-D-glucosamine 1,4'-bisphosphate. ATP + Lipid A disaccharide <=> ADP + 2,3,2'3'-Tetrakis(3-hydroxytetradecanoyl)-D-glucosaminyl-1,6-beta-D-glucosamine 1,4'-bisphosphate (R04657, EC 2.7.1.130). Catalysed by tetraacyldisaccharide 4'-kinase: 108321935.
7) 2,3,2'3'-Tetrakis(3-hydroxytetradecanoyl)-D-glucosaminyl-1,6-beta-D-glucosamine 1,4'-bisphosphate <=> 3-Deoxy-D-manno-octulosonyl-lipid IV(A). 2,3,2'3'-Tetrakis(3-hydroxytetradecanoyl)-D-glucosaminyl-1,6-beta-D-glucosamine 1,4'-bisphosphate + CMP-3-deoxy-D-manno-octulosonate <=> 3-Deoxy-D-manno-octulosonyl-lipid IV(A) + CMP (R04658, EC 2.4.99.12). Catalysed by 3-deoxy-D-manno-octulosonic-acid transferase: 108324325.
8) 3-Deoxy-D-manno-octulosonyl-lipid IV(A) <=> KDO2-lipid IVA. 3-Deoxy-D-manno-octulosonyl-lipid IV(A) + CMP-3-deoxy-D-manno-octulosonate <=> KDO2-lipid IVA + CMP (R05074, EC 2.4.99.13). Catalysed by 3-deoxy-D-manno-octulosonic-acid transferase: 108324325.
9) KDO2-lipid IVA <=> Lauroyl-KDO2-lipid IV(A). Reaction R05146. No gene is listed for this step.
10) Lauroyl-KDO2-lipid IV(A) <=> KDO2-lipid A. Reaction R05075. No gene is listed for this step.

Reaction sequence 98 (genes listed for only part of it):
1) L-Glutamyl-tRNA(Glu) <=> (S)-4-Amino-5-oxopentanoate. Reaction R04109 (108322822, 108331868, 108332504), as in step 2 of reaction sequence 18.
2) (S)-4-Amino-5-oxopentanoate <=> 5-Aminolevulinate. Reaction R02272 (108331853), as in step 3 of reaction sequence 18.
3) 5-Aminolevulinate <=> Porphobilinogen. Reaction R00036 (108331727), as in step 4 of reaction sequence 18.
4) Porphobilinogen <=> Hydroxymethylbilane. Reaction R00084 (108319129, 108320790), as in step 5 of reaction sequence 18.
5) Hydroxymethylbilane <=> Uroporphyrinogen III. Reaction R03165 (108341123), as in step 6 of reaction sequence 18.
6) Uroporphyrinogen III <=> Precorrin 2. 2 S-Adenosyl-L-methionine + Uroporphyrinogen III <=> 2 S-Adenosyl-L-homocysteine + Precorrin 2 (R03194, EC 2.1.1.107). Catalysed by uroporphyrin-III C-methyltransferase: 108332358.
7) Precorrin 2 <=> Sirohydrochlorin. Reaction R03947. No gene is listed for this step.
8) Sirohydrochlorin <=> Siroheme. Siroheme + 2 H+ <=> Fe2+ + Sirohydrochlorin (R02864, EC 4.99.1.4). Catalysed by sirohydrochlorin ferrochelatase: 108344900.

Reaction sequence 99 (genes listed for only part of it):
1) AMP <=> IMP. AMP + H2O <=> IMP + Ammonia (R00181, EC 3.5.4.6). Catalysed by AMP deaminase: 108321455, 108347416.
2) IMP <=> Inosine. IMP + H2O <=> Inosine + Orthophosphate (R01126, EC 3.1.3.5). Catalysed by 5'/3'-nucleotidase: 108320794, 108323318, 108331114, 108333090.
3) From the substrate of step 1: AMP <=> Adenosine. AMP + H2O <=> Adenosine + Orthophosphate (R00183, EC 3.1.3.5). Catalysed by 5'/3'-nucleotidase: 108320794, 108323318, 108331114, 108333090.
4) Adenosine <=> Inosine. Reaction R01560. No gene is listed for this step.
5) Inosine <=> Hypoxanthine. Reaction R01863. No gene is listed for this step.
6) Hypoxanthine <=> Xanthine. Hypoxanthine + NAD+ + H2O <=> Xanthine + NADH + H+ (R01768, EC 1.17.1.4). Catalysed by xanthine dehydrogenase/oxidase: 108333356. Alternatively: Hypoxanthine + Oxygen + H2O <=> Xanthine + Hydrogen peroxide (R01769, EC 1.17.3.2). Catalysed by xanthine dehydrogenase/oxidase: 108333356.
7) Xanthine <=> Urate. Xanthine + NAD+ + H2O <=> Urate + NADH + H+ (R02103, EC 1.17.1.4). Catalysed by xanthine dehydrogenase/oxidase: 108333356. Alternatively: Xanthine + H2O + Oxygen <=> Urate + Hydrogen peroxide (R02107, EC 1.17.3.2). Catalysed by xanthine dehydrogenase/oxidase: 108333356.

Reaction sequence 100 (genes listed for only part of it):
1) 4-Hydroxybenzoate + all-trans-Polyprenyl diphosphate <=> 4-Hydroxy-3-polyprenylbenzoate. all-trans-Polyprenyl diphosphate + 4-Hydroxybenzoate <=> 4-Hydroxy-3-polyprenylbenzoate + Diphosphate (R05000, EC 2.5.1.39). Catalysed by 4-hydroxybenzoate polyprenyltransferase: 108321335.
2) 4-Hydroxy-3-polyprenylbenzoate <=> 3,4-Dihydroxy-5-polyprenylbenzoate. 4-Hydroxy-3-polyprenylbenzoate + 2 Reduced [2Fe-2S] ferredoxin + Oxygen + 2 H+ <=> 3,4-Dihydroxy-5-polyprenylbenzoate + 2 Oxidized [2Fe-2S] ferredoxin + H2O (R08770, EC 1.14.15.45). Catalysed by 4-hydroxy-3-polyprenylbenzoate 5-hydroxylase / 2-methoxy-6-polyprenylphenol 4-hydroxylase: 108329787.
3) 3,4-Dihydroxy-5-polyprenylbenzoate <=> 3-Methoxy-4-hydroxy-5-polyprenylbenzoate. 3,4-Dihydroxy-5-polyprenylbenzoate + S-Adenosyl-L-methionine <=> 3-Methoxy-4-hydroxy-5-polyprenylbenzoate + S-Adenosyl-L-homocysteine (R08771, EC 2.1.1.114). Catalysed by polyprenyldihydroxybenzoate methyltransferase / 3-demethylubiquinol 3-O-methyltransferase: 108336341.
4) 3-Methoxy-4-hydroxy-5-polyprenylbenzoate <=> 2-Polyprenyl-6-methoxyphenol. 3-Methoxy-4-hydroxy-5-polyprenylbenzoate <=> 2-Polyprenyl-6-methoxyphenol + CO2 (R08772, EC 4.1.1.130). Catalysed by 4-hydroxy-3-methoxy-5-polyprenylbenzoate decarboxylase: 108321584.
5) 2-Polyprenyl-6-methoxyphenol <=> 2-Methoxy-6-all-trans-polyprenyl-1,4-benzoquinol. 2-Polyprenyl-6-methoxyphenol + 2 Reduced [2Fe-2S] ferredoxin + Oxygen + 2 H+ <=> 2-Methoxy-6-all-trans-polyprenyl-1,4-benzoquinol + 2 Oxidized [2Fe-2S] ferredoxin + H2O (R13426, EC 1.14.15.46). Catalysed by 4-hydroxy-3-polyprenylbenzoate 5-hydroxylase / 2-methoxy-6-polyprenylphenol 4-hydroxylase: 108329787.
6) 2-Methoxy-6-all-trans-polyprenyl-1,4-benzoquinol <=> 5-Methoxy-2-methyl-3-(all-trans-polyprenyl)benzene-1,4-diol. S-Adenosyl-L-methionine + 2-Methoxy-6-all-trans-polyprenyl-1,4-benzoquinol <=> S-Adenosyl-L-homocysteine + 5-Methoxy-2-methyl-3-(all-trans-polyprenyl)benzene-1,4-diol (R09737, EC 2.1.1.201). Catalysed by 2-methoxy-6-polyprenyl-1,4-benzoquinol methylase: 108320471.
7) 5-Methoxy-2-methyl-3-(all-trans-polyprenyl)benzene-1,4-diol => 2-Polyprenyl-3-methyl-6-methoxy-1,4-benzoquinone. Reaction R13456. No gene is listed for this step.
8) 2-Polyprenyl-3-methyl-6-methoxy-1,4-benzoquinone <=> 2-Polyprenyl-3-methyl-5-hydroxy-6-methoxy-1,4-benzoquinone. Reaction R13408. No gene is listed for this step.
9) 2-Polyprenyl-3-methyl-5-hydroxy-6-methoxy-1,4-benzoquinone <=> Ubiquinone. 2-Polyprenyl-3-methyl-5-hydroxy-6-methoxy-1,4-benzoquinone + S-Adenosyl-L-methionine <=> Ubiquinone + S-Adenosyl-L-homocysteine (R08781, EC 2.1.1.64). Catalysed by polyprenyldihydroxybenzoate methyltransferase / 3-demethylubiquinol 3-O-methyltransferase: 108336341.

Reaction sequence 101 (genes listed for only part of it):
1) Campesterol <=> 22alpha-Hydroxy-campesterol. Campesterol + Oxygen + [Reduced NADPH---hemoprotein reductase] <=> 22alpha-Hydroxy-campesterol + [Oxidized NADPH---hemoprotein reductase] + H2O (R07445, EC 1.14.14.178). Catalysed by steroid 22S-hydroxylase: 108334671, 108335822.
2) 22alpha-Hydroxy-campesterol <=> (22S)-22-Hydroxycampest-4-en-3-one. 22alpha-Hydroxy-campesterol + [Reduced NADPH---hemoprotein reductase] + Oxygen <=> (22S)-22-Hydroxycampest-4-en-3-one + [Oxidized NADPH---hemoprotein reductase] + 2 H2O (R07446, EC 1.14.19.79). Catalysed by 3beta,22alpha-dihydroxysteroid 3-dehydrogenase: 108329739, 108336275.
3) (22S)-22-Hydroxycampest-4-en-3-one <=> 22alpha-Hydroxy-5alpha-campestan-3-one. Reaction R07447. No gene is listed for this step.
4) 22alpha-Hydroxy-5alpha-campestan-3-one <=> 3-Dehydro-6-deoxoteasterone. 22alpha-Hydroxy-5alpha-campestan-3-one + [Reduced NADPH---hemoprotein reductase] + Oxygen <=> 3-Dehydro-6-deoxoteasterone + [Oxidized NADPH---hemoprotein reductase] + H2O (R07791, EC 1.14.14.147). Catalysed by 3-epi-6-deoxocathasterone 23-monooxygenase: 108335338, 108336674; 3-epi-6-deoxocathasterone 23-monooxygenase: 108323332.
5) 3-Dehydro-6-deoxoteasterone <=> 6-Deoxotyphasterol. Reaction R07473. No gene is listed for this step.
6) 6-Deoxotyphasterol <=> 6-Deoxocastasterone. 6-Deoxotyphasterol + NADPH + H+ + Oxygen <=> 6-Deoxocastasterone + NADP+ + H2O (R07474, EC 1.14.-.-). Catalysed by typhasterol/6-deoxotyphasterol 2alpha-hydroxylase: 108346363.
7) 6-Deoxocastasterone <=> 6alpha-Hydroxycastasterone. 6-Deoxocastasterone + Oxygen + [Reduced NADPH---hemoprotein reductase] <=> 6alpha-Hydroxycastasterone + H2O + [Oxidized NADPH---hemoprotein reductase] (R07450, EC 1.14.14.179). Catalysed by brassinosteroid 6-oxygenase: 108326910, 108335521, 108344744.
8) 6alpha-Hydroxycastasterone <=> Castasterone. 6alpha-Hydroxycastasterone + Oxygen + [Reduced NADPH---hemoprotein reductase] <=> Castasterone + 2 H2O + [Oxidized NADPH---hemoprotein reductase] (R07451, EC 1.14.14.179). Catalysed by brassinosteroid 6-oxygenase: 108326910, 108335521, 108344744.

Reaction sequence 102:
1) Propanoyl-CoA <=> Propenoyl-CoA. Propanoyl-CoA + Oxygen <=> Propenoyl-CoA + Hydrogen peroxide (R12356, EC 1.3.3.6). Catalysed by acyl-CoA oxidase: 108336013, 108340382, 108340383, 108344114, 108344951, 108347519.
2) Propenoyl-CoA <=> 3-Hydroxypropionyl-CoA. 3-Hydroxypropionyl-CoA <=> Propenoyl-CoA + H2O (R03045, EC 4.2.1.17). Catalysed by enoyl-CoA hydratase: 108331591.
3) 3-Hydroxypropionyl-CoA <=> 3-Hydroxypropanoate. 3-Hydroxypropanoate + CoA <=> 3-Hydroxypropionyl-CoA + H2O (R03158, EC 3.1.2.4). Catalysed by 3-hydroxyisobutyryl-CoA hydrolase: 108318725, 108336173, 108343039, 108344062, 108344063, 108344065, 108344069, 108345279, 108346818, 108347598, 108347739.
4) 3-Hydroxypropanoate <=> 3-Oxopropanoate. 3-Hydroxypropanoate + NAD+ <=> 3-Oxopropanoate + NADH + H+ (R01608, EC 1.1.1.59). Catalysed by 3-hydroxyisobutyrate/3-hydroxypropionate dehydrogenase: 108342905.
5) 3-Oxopropanoate <=> Acetyl-CoA. 3-Oxopropanoate + CoA + NAD+ <=> Acetyl-CoA + CO2 + NADH + H+ (R00705, EC 1.2.1.18, 1.2.1.27). Catalysed by malonate-semialdehyde dehydrogenase (acetylating) / methylmalonate-semialdehyde dehydrogenase: 108320304. Alternatively: 3-Oxopropanoate + CoA + NADP+ <=> Acetyl-CoA + CO2 + NADPH + H+ (R00706, EC 1.2.1.18). Catalysed by malonate-semialdehyde dehydrogenase (acetylating) / methylmalonate-semialdehyde dehydrogenase: 108320304.

Reaction sequence 103 (genes listed for only part of it):
1) Xanthine <=> Urate. Reaction R02103 (108333356), as in step 7 of reaction sequence 99. Alternatively: Reaction R02107 (108333356), as in step 7 of reaction sequence 99.
2) Urate <=> 5-Hydroxyisourate. Urate + Oxygen + H2O <=> 5-Hydroxyisourate + Hydrogen peroxide (R02106, EC 1.7.3.3). Catalysed by urate oxidase: 108326630.
3) 5-Hydroxyisourate <=> 5-Hydroxy-2-oxo-4-ureido-2,5-dihydro-1H-imidazole-5-carboxylate. 5-Hydroxyisourate + H2O <=> 5-Hydroxy-2-oxo-4-ureido-2,5-dihydro-1H-imidazole-5-carboxylate (R06601, EC 3.5.2.17). Catalysed by 5-hydroxyisourate hydrolase / 2-oxo-4-hydroxy-4-carboxy-5-ureidoimidazoline decarboxylase: 108346223; hydroxyisourate hydrolase: 108324170, 108325923, 108325924.
4) 5-Hydroxy-2-oxo-4-ureido-2,5-dihydro-1H-imidazole-5-carboxylate <=> (S)-Allantoin. 5-Hydroxy-2-oxo-4-ureido-2,5-dihydro-1H-imidazole-5-carboxylate <=> (S)-Allantoin + CO2 (R06604, EC 4.1.1.97). Catalysed by 5-hydroxyisourate hydrolase / 2-oxo-4-hydroxy-4-carboxy-5-ureidoimidazoline decarboxylase: 108346223.
5) (S)-Allantoin <=> Allantoate. (S)-Allantoin + H2O <=> Allantoate (R02425, EC 3.5.2.5). Catalysed by allantoinase: 108342848, 108342850.
6) Allantoate <=> Urea. Reaction R02422. No gene is listed for this step.

Reaction sequence 104 (genes listed for only part of it):
1) Ammonia <=> L-Glutamine. ATP + L-Glutamate + Ammonia <=> ADP + Orthophosphate + L-Glutamine (R00253, EC 6.3.1.2). Catalysed by glutamine synthetase: 108329138, 108338323, 108338417, 108343080, 108345471.
2) L-Glutamine <=> Carbamoyl phosphate. 2 ATP + L-Glutamine + HCO3- + H2O <=> 2 ADP + Orthophosphate + L-Glutamate + Carbamoyl phosphate (R00575, EC 6.3.5.5). Catalysed by carbamoyl-phosphate synthase large subunit: 108334019; carbamoyl-phosphate synthase small subunit: 108330561, 108343154.
3) Carbamoyl phosphate <=> L-Citrulline. Reaction R01398 (108340997), as in step 1 of reaction sequence 77.
4) L-Citrulline <=> N-(L-Arginino)succinate. Reaction R01954 (108323790, 108332200), as in step 2 of reaction sequence 77.
5) N-(L-Arginino)succinate <=> L-Arginine. Reaction R01086 (108330445, 108331798), as in step 3 of reaction sequence 77.
6) L-Arginine <=> CO2 + Ammonia. Reaction R13308. No gene is listed for this step.

Reaction sequence 105 (genes listed for only part of it):
1) D-Glucose 1-phosphate <=> UDP-glucose. Reaction R00289 (108331699, 108338337, 108332148, 108329407), as in step 1 of reaction sequence 46.
2) UDP-glucose <=> UDP-glucuronate. Reaction R00286 (108329280, 108332364, 108332572, 108343265, 108345931), as in step 1 of reaction sequence 78.
3) UDP-glucuronate <=> beta-D-Glucuronoside. Reaction R01383. No gene is listed for this step.
4) beta-D-Glucuronoside <=> D-Glucuronate. Reaction R01478. No gene is listed for this step.
5) D-Glucuronate <=> L-Gulonate. L-Gulonate + NADP+ <=> D-Glucuronate + NADPH + H+ (R01481, EC 1.1.1.2). Catalysed by alcohol dehydrogenase (NADP+): 108318801, 108326969, 108345706, 108346216, 108346848, 108346897, 108348013.
6) L-Gulonate <=> L-Gulono-1,4-lactone. Reaction R02933. No gene is listed for this step.
7) L-Gulono-1,4-lactone => Ascorbate. L-Gulono-1,4-lactone + Oxygen <=> L-xylo-Hexulonolactone + Hydrogen peroxide (R03184, EC 1.1.3.8). Catalysed by L-gulonolactone oxidase: 108322237, 108322273, 108336890, 108346983. Then: Ascorbate <=> L-xylo-Hexulonolactone (R00647). Non-enzymatic. Alternatively: L-Gulono-1,4-lactone + Oxygen <=> Ascorbate + Hydrogen peroxide (R10053, EC 1.1.3.8). Catalysed by L-gulonolactone oxidase: 108322237, 108322273, 108336890, 108346983.

Reaction sequence 106 (genes listed for only part of it):
1) L-Valine <=> 3-Methyl-2-oxobutanoic acid. Reaction R01214 (108329977, 108335980, 108337002, 108340103, 108341559), as in step 5 of reaction sequence 11.
2) 3-Methyl-2-oxobutanoic acid <=> 2-Dehydropantoate. 5,10-Methylenetetrahydrofolate + 3-Methyl-2-oxobutanoic acid + H2O <=> Tetrahydrofolate + 2-Dehydropantoate (R01226, EC 2.1.2.11). Catalysed by 3-methyl-2-oxobutanoate hydroxymethyltransferase: 108346278.
3) 2-Dehydropantoate <=> (R)-Pantoate. Reaction R02472. No gene is listed for this step.
4) New starting compound: L-Aspartate <=> beta-Alanine. L-Aspartate <=> beta-Alanine + CO2 (R00489, EC 4.1.1.15). Catalysed by glutamate decarboxylase: 108319704, 108319723, 108319729, 108338207, 108343524, 108343752, 108344718, 128195042.
5) (R)-Pantoate + beta-Alanine <=> Pantothenate. ATP + (R)-Pantoate + beta-Alanine <=> AMP + Diphosphate + Pantothenate (R02473, EC 6.3.2.1). Catalysed by pantoate--beta-alanine ligase: 108325849, 108325890.

Reaction sequence 107 (genes listed for only part of it):
1) Pantothenate <=> D-4'-Phosphopantothenate. ATP + Pantothenate <=> ADP + D-4'-Phosphopantothenate (R03018, EC 2.7.1.33). Catalysed by type II pantothenate kinase: 108323743.
2) D-4'-Phosphopantothenate <=> (R)-4'-Phosphopantothenoyl-L-cysteine. ATP + D-4'-Phosphopantothenate + L-Cysteine <=> AMP + Diphosphate + (R)-4'-Phosphopantothenoyl-L-cysteine (R04230, EC 6.3.2.51). Catalysed by phosphopantothenate---cysteine ligase (ATP): 108330018.
3) (R)-4'-Phosphopantothenoyl-L-cysteine <=> Pantetheine 4'-phosphate. (R)-4'-Phosphopantothenoyl-L-cysteine <=> Pantetheine 4'-phosphate + CO2 (R03269, EC 4.1.1.36). Catalysed by phosphopantothenoylcysteine decarboxylase: 108327248, 108327249, 108328478, 108337104.
4) Pantetheine 4'-phosphate <=> Dephospho-CoA. Reaction R03035. No gene is listed for this step.
5) Dephospho-CoA <=> CoA. ATP + Dephospho-CoA <=> ADP + CoA (R00130, EC 2.7.1.24). Catalysed by dephospho-CoA kinase: 108328281.

Reaction sequence 108 (genes listed for only part of it):
1) (6Z,9Z,12Z,15Z,18Z,21Z)-Tetracosahexaenoyl-CoA => (2E,6Z,9Z,12Z,15Z,18Z,21Z)-Tetracosaheptaenoyl-CoA. (6Z,9Z,12Z,15Z,18Z,21Z)-Tetracosahexaenoyl-CoA + Oxygen <=> (2E,6Z,9Z,12Z,15Z,18Z,21Z)-Tetracosaheptaenoyl-CoA + Hydrogen peroxide (R07934, EC 1.3.3.6). Catalysed by acyl-CoA oxidase: 108336013, 108340382, 108340383, 108344114, 108344951, 108347519.
2) (2E,6Z,9Z,12Z,15Z,18Z,21Z)-Tetracosaheptaenoyl-CoA => (3R,6Z,9Z,12Z,15Z,18Z,21Z)-3-Hydroxytetracosahexaenoyl-CoA. Reaction R07935. No gene is listed for this step.
3) (3R,6Z,9Z,12Z,15Z,18Z,21Z)-3-Hydroxytetracosahexaenoyl-CoA => (6Z,9Z,12Z,15Z,18Z,21Z)-3-Oxotetracosahexaenoyl-CoA. Reaction R07936. No gene is listed for this step.
4) (6Z,9Z,12Z,15Z,18Z,21Z)-3-Oxotetracosahexaenoyl-CoA => (4Z,7Z,10Z,13Z,16Z,19Z)-Docosahexaenoyl-CoA. (4Z,7Z,10Z,13Z,16Z,19Z)-Docosahexaenoyl-CoA + Acetyl-CoA <=> CoA + (6Z,9Z,12Z,15Z,18Z,21Z)-3-Oxotetracosahexaenoyl-CoA (R07937, EC 2.3.1.16). Catalysed by acetyl-CoA acyltransferase 1: 108326422.
5) New starting compound: (6Z,9Z,12Z,15Z,18Z)-Tetracosapentaenoyl-CoA => (2E,6Z,9Z,12Z,15Z,18Z)-Tetracosahexaenoyl-CoA. (6Z,9Z,12Z,15Z,18Z)-Tetracosapentaenoyl-CoA + Oxygen <=> (2E,6Z,9Z,12Z,15Z,18Z)-Tetracosahexaenoyl-CoA + Hydrogen peroxide (R07950, EC 1.3.3.6). Catalysed by acyl-CoA oxidase: 108336013, 108340382, 108340383, 108344114, 108344951, 108347519.
6) (2E,6Z,9Z,12Z,15Z,18Z)-Tetracosahexaenoyl-CoA => (3R,6Z,9Z,12Z,15Z,18Z)-3-Hydroxytetracosapentaenoyl-CoA. Reaction R07951. No gene is listed for this step.
7) (3R,6Z,9Z,12Z,15Z,18Z)-3-Hydroxytetracosapentaenoyl-CoA => (6Z,9Z,12Z,15Z,18Z)-3-Oxotetracosapentaenoyl-CoA. Reaction R07952. No gene is listed for this step.
8) (6Z,9Z,12Z,15Z,18Z)-3-Oxotetracosapentaenoyl-CoA => (4Z,7Z,10Z,13Z,16Z)-Docosapentaenoyl-CoA. (4Z,7Z,10Z,13Z,16Z)-Docosapentaenoyl-CoA + Acetyl-CoA <=> CoA + (6Z,9Z,12Z,15Z,18Z)-3-Oxotetracosapentaenoyl-CoA (R07953, EC 2.3.1.16). Catalysed by acetyl-CoA acyltransferase 1: 108326422.

Reaction sequence 109 (genes listed for only part of it):
1) L-Methionine <=> S-Adenosyl-L-methionine. Reaction R00177 (108322463, 108325144, 108325825, 108329271, 108329317, 108329947, 108331662, 128195005), as in step 1 of reaction sequence 17.
2) S-Adenosyl-L-methionine <=> Nicotianamine. 3 S-Adenosyl-L-methionine <=> 3 5'-Methylthioadenosine + Nicotianamine (R00075, EC 2.5.1.43). Catalysed by nicotianamine synthase: 108328177, 108333725, 108342357.
3) Nicotianamine <=> 3''-Deamino-3''-oxonicotianamine. Reaction R07277. No gene is listed for this step.
4) 3''-Deamino-3''-oxonicotianamine <=> 2'-Deoxymugineic acid. 2'-Deoxymugineic acid + NAD+ <=> 3''-Deamino-3''-oxonicotianamine + NADH + H+ (R07141, EC 1.1.1.285). Catalysed by 3''-deamino-3''-oxonicotianamine reductase: 108344024, 108344965, 108345207. Alternatively: 2'-Deoxymugineic acid + NADP+ <=> 3''-Deamino-3''-oxonicotianamine + NADPH + H+ (R07142, EC 1.1.1.285). Catalysed by 3''-deamino-3''-oxonicotianamine reductase: 108344024, 108344965, 108345207.
5) 2'-Deoxymugineic acid <=> Mugineic acid. Reaction R07185. No gene is listed for this step.
6) Mugineic acid <=> 3-Epihydroxymugineic acid. Reaction R07186. No gene is listed for this step.
7) From the product of step 4: 2'-Deoxymugineic acid <=> 3-Epihydroxy-2'-deoxymugineic acid. Reaction R07187. No gene is listed for this step.
8) 3-Epihydroxy-2'-deoxymugineic acid <=> 3-Epihydroxymugineic acid. Reaction R12826. No gene is listed for this step.

Reaction sequence 110 (genes listed for only part of it):
1) 3-Methyl-2-oxobutanoic acid <=> 2-Dehydropantoate. Reaction R01226 (108346278), as in step 2 of reaction sequence 106.
2) 2-Dehydropantoate <=> (R)-Pantoate. Reaction R02472. No gene is listed for this step.
3) New starting compound: Spermine <=> 3-Aminopropanal. Spermine + Oxygen + H2O <=> Spermidine + 3-Aminopropanal + Hydrogen peroxide (R09076, EC 1.5.3.16, 1.5.3.17). Catalysed by spermine oxidase: 108322708, 108329945; polyamine oxidase: 108332541, 108338795; polyamine oxidase: 108337267, 108338488, 108343091, 108343161.
4) 3-Aminopropanal <=> beta-Alanine. 3-Aminopropanal + NAD+ + H2O <=> beta-Alanine + NADH + H+ (R00904, EC 1.2.1.3). Catalysed by aldehyde dehydrogenase (NAD+): 108319579, 108321467, 108323694, 108323921, 108332188, 108334187, 108335268, 108338579, 108342198, 108346120; aldehyde dehydrogenase family 7 member A1: 108331606.
5) (R)-Pantoate + beta-Alanine <=> Pantothenate. Reaction R02473 (108325849, 108325890), as in step 5 of reaction sequence 106.

Reaction sequence 111:
1) Chorismate <=> Prephenate. Reaction R01715 (108330114, 108330508, 108330509, 108331289, 108334942, 108334943, 108334944, 108337320, 108345883), as in step 1 of reaction sequence 58.
2) Prephenate <=> Phenylpyruvate. Prephenate <=> Phenylpyruvate + H2O + CO2 (R01373, EC 4.2.1.51, 4.2.1.91). Catalysed by arogenate/prephenate dehydratase: 108332333, 108333013, 108339524, 108340614, 108341646, 108346975.
3) Phenylpyruvate <=> L-Phenylalanine. L-Phenylalanine + 2-Oxoglutarate <=> Phenylpyruvate + L-Glutamate (R00694, EC 2.6.1.1, 2.6.1.5, 2.6.1.9). Catalysed by aspartate aminotransferase, chloroplastic: 108338160; tyrosine aminotransferase: 108333628, 108340593; histidinol-phosphate aminotransferase: 108319667; aspartate aminotransferase, cytoplasmic: 108321846; aspartate aminotransferase, mitochondrial: 108322788, 108338894; bifunctional aspartate aminotransferase and glutamate/aspartate-prephenate aminotransferase: 108323878, 108326905, 108326906.

Reaction sequence 112 (genes listed for only part of it):
1) L-Methionine <=> S-Adenosyl-L-methionine. Reaction R00177 (108322463, 108325144, 108325825, 108329271, 108329317, 108329947, 108331662, 128195005), as in step 1 of reaction sequence 17.
2) S-Adenosyl-L-methionine <=> S-Adenosyl-L-homocysteine. S-Adenosyl-L-methionine + DNA cytosine <=> S-Adenosyl-L-homocysteine + 5-Methylcytosine in DNA (R04858, EC 2.1.1.37). Catalysed by DNA (cytosine-5)-methyltransferase 1: 108335062, 108343833, 108345602, 108346212; DNA (cytosine-5)-methyltransferase 3: 108343308.
3) S-Adenosyl-L-homocysteine <=> L-Homocysteine. S-Adenosyl-L-homocysteine + H2O <=> Adenosine + L-Homocysteine (R00192, EC 3.13.2.1). Catalysed by adenosylhomocysteinase: 108326765, 108329188, 108341792.
4) L-Serine + L-Homocysteine <=> L-Cystathionine. Reaction R01290. No gene is listed for this step.

Reaction sequence 113 (genes listed for only part of it):
1) 1-Phosphatidyl-D-myo-inositol <=> 1-Phosphatidyl-1D-myo-inositol 4-phosphate. ATP + 1-Phosphatidyl-D-myo-inositol <=> ADP + 1-Phosphatidyl-1D-myo-inositol 4-phosphate (R03361, EC 2.7.1.67). Catalysed by phosphatidylinositol 4-kinase A: 108331426; phosphatidylinositol 4-kinase B: 108331463, 108343917.
2) 1-Phosphatidyl-1D-myo-inositol 4-phosphate <=> 1-Phosphatidyl-D-myo-inositol 4,5-bisphosphate. ATP + 1-Phosphatidyl-1D-myo-inositol 4-phosphate <=> ADP + 1-Phosphatidyl-D-myo-inositol 4,5-bisphosphate (R03469, EC 2.7.1.68). Catalysed by 1-phosphatidylinositol-4-phosphate 5-kinase: 108318719, 108320970, 108320997, 108322466, 108325783, 108326010, 108328402, 108331901, 108332116, 108333557, 108339698, 108343441.
3) 1-Phosphatidyl-D-myo-inositol 4,5-bisphosphate <=> D-myo-Inositol 1,4,5-trisphosphate. 1-Phosphatidyl-D-myo-inositol 4,5-bisphosphate + H2O <=> D-myo-Inositol 1,4,5-trisphosphate + 1,2-Diacyl-sn-glycerol (R03435, EC 3.1.4.11). Catalysed by phosphatidylinositol phospholipase C, delta: 108326859, 108327843, 108329771, 108337111, 108337350, 108337572, 108338381.
4) D-myo-Inositol 1,4,5-trisphosphate <=> 1D-myo-Inositol 1,3,4,5-tetrakisphosphate. Reaction R03433. No gene is listed for this step.

Reaction sequence 114 (genes listed for only part of it):
1) D-Ribulose 5-phosphate <=> D-Arabinose 5-phosphate. D-Arabinose 5-phosphate <=> D-Ribulose 5-phosphate (R01530, EC 5.3.1.13). Catalysed by arabinose-5-phosphate isomerase: 108323235.
2) D-Arabinose 5-phosphate <=> 3-Deoxy-D-manno-octulosonate 8-phosphate. 3-Deoxy-D-manno-octulosonate 8-phosphate + Orthophosphate <=> Phosphoenolpyruvate + D-Arabinose 5-phosphate + H2O (R03254, EC 2.5.1.55). Catalysed by 2-dehydro-3-deoxyphosphooctonate aldolase (KDO 8-P synthase): 108326959.
3) 3-Deoxy-D-manno-octulosonate 8-phosphate <=> 3-Deoxy-D-manno-octulosonate. Reaction R03350. No gene is listed for this step.
4) 3-Deoxy-D-manno-octulosonate <=> CMP-3-deoxy-D-manno-octulosonate. CTP + 3-Deoxy-D-manno-octulosonate <=> Diphosphate + CMP-3-deoxy-D-manno-octulosonate (R03351, EC 2.7.7.38). Catalysed by 3-deoxy-manno-octulosonate cytidylyltransferase (CMP-KDO synthetase): 108340755.

Reaction sequence 115 (genes listed for only part of it):
1) Pyruvate <=> (R)-2-Methylmalate. Reaction R07399. No gene is listed for this step.
2) (R)-2-Methylmalate <=> 2-Methylmaleate. (R)-2-Methylmalate <=> 2-Methylmaleate + H2O (R03896, EC 4.2.1.35). Catalysed by 3-isopropylmalate/(R)-2-methylmalate dehydratase large subunit: 108326667, 108340925; 3-isopropylmalate/(R)-2-methylmalate dehydratase small subunit: 108320688.
3) 2-Methylmaleate <=> D-erythro-3-Methylmalate. 2-Methylmaleate + H2O <=> D-erythro-3-Methylmalate (R03898, EC 4.2.1.35). Catalysed by 3-isopropylmalate/(R)-2-methylmalate dehydratase large subunit: 108326667, 108340925; 3-isopropylmalate/(R)-2-methylmalate dehydratase small subunit: 108320688.
4) D-erythro-3-Methylmalate <=> 2-Oxobutanoate. 2-Oxobutanoate + CO2 + NADH + H+ <=> D-erythro-3-Methylmalate + NAD+ (R00994, EC 1.1.1.85). Catalysed by 3-isopropylmalate dehydrogenase: 108333224.

Reaction sequence 116 (genes listed for only part of it):
1) Keratan sulfate <=> (Gal)2 (GlcNAc)2 (S)3. Reaction R07805. No gene is listed for this step.
2) (Gal)2 (GlcNAc)2 (S)3 <=> (Gal)2 (GlcNAc)2 (S)2. Reaction R07806. No gene is listed for this step.
3) (Gal)2 (GlcNAc)2 (S)2 <=> (Gal)1 (GlcNAc)2 (S)2. G01977 + H2O <=> G13073 + D-Galactose (R07807, EC 3.2.1.23). Catalysed by beta-galactosidase: 108334217.
4) (Gal)1 (GlcNAc)2 (S)2 <=> (Gal)1 (GlcNAc)2 (S)1. Reaction R07808. No gene is listed for this step.
5) (Gal)1 (GlcNAc)2 (S)1 <=> (Gal)1 (GlcNAc)1 (S)1. G13074 + H2O <=> G01391 + N-Acetyl-D-glucosamine (R07809, EC 3.2.1.52). Catalysed by hexosaminidase: 108326537, 108329235, 108332480, 108333621.
* Alternative to steps 4-5: (Gal)1 (GlcNAc)2 (S)2 <=> (Gal)1 (GlcNAc)1 (S)1. G13073 + H2O <=> G01391 + N-Acetyl-D-glucosamine 6-sulfate (R07810, EC 3.2.1.52). Catalysed by hexosaminidase: 108326537, 108329235, 108332480, 108333621.

Reaction sequence 117 (genes listed for only part of it):
1) Betaine <=> N,N-Dimethylglycine. Reaction R13016. No gene is listed for this step.
2) N,N-Dimethylglycine <=> Sarcosine. Reaction R01564 or R01565 or R13028. No gene is listed for this step.
3) Sarcosine <=> Glycine. Sarcosine + H2O + Oxygen <=> Glycine + Formaldehyde + Hydrogen peroxide (R00610, EC 1.5.3.1). Catalysed by sarcosine oxidase / L-pipecolate oxidase: 108330851.
4) Glycine <=> L-Serine. Reaction R00945 (108319054, 108323253, 108323873, 108329848, 108338307, 108343036, 108343402, 108345934), as in step 6 of reaction sequence 14.
5) L-Serine <=> Pyruvate. L-Serine <=> Pyruvate + Ammonia (R00220, EC 4.3.1.19). Catalysed by threonine dehydratase: 108326624.

This pathway is Metabolic pathways - Vigna angularis (adzuki bean).
KEGG pathway var01100
